One subsystem of output_pathwaytools_HS (PaulineGHG/aucomana), a genome-scale metabolic model of an organism or community that the file does not name: 4 reactions and 5 genes.

- ATP + dTMP → ADP + dTDP in the cytosol. flagellar L-ring protein FlgH, encoded by (CP000802_1_1196) or (CP000802_1_1215) or (CP000802_1_1160).
- dTDP + ATP → dTTP + ADP in the cytosol. nucleoside diphosphate kinase, encoded by CP000802_1_2656.
- ATP + dCMP → ADP + dCDP in the cytosol. cytidylate kinase, encoded by CP000802_1_1013.
- dCDP + ATP → dCTP + ADP in the cytosol. nucleoside diphosphate kinase, encoded by CP000802_1_2656.

Subsystem: pyrimidine deoxyribonucleotide phosphorylation